Riboflavin, FMN and FAD metabolism in Thermotoga maritima MSB8
Subsystem of Thermotoga_maritima_MSB8_SEED_model (yw595/SEED), a genome-scale metabolic model of Thermotoga maritima MSB8. It holds 8 reactions and 5 genes.

- 3 H2O + GTP → PPi + Formate + H+ + 2,5-Diamino-6-(5'-phosphoribosylamino)-4-pyrimidineone in the cytosol. GTP 7,8-8,9-dihydrolase (pyrophosphate-forming) (EC 3.5.4.25), encoded by peg.1807.
- H2O + H+ + 2,5-Diamino-6-(5'-phosphoribosylamino)-4-pyrimidineone → NH3 + 5-Amino-6--5-phosphoribosylaminouracil in the cytosol. 2,5-Diamino-6-hydroxy-4-(5-phosphoribosylamino)-pyrimidine (EC 3.5.4.26), encoded by peg.1809.
- NADP + 5-Amino-6--5-phosphoribitylaminouracil ⇌ NADPH + H+ + 5-Amino-6--5-phosphoribosylaminouracil in the cytosol. 5-amino-6-(5-phosphoribitylamino)uracil:NADP+ 1'-oxidoreductase (EC 1.1.1.193), encoded by peg.1809.
- D-Ribulose5-phosphate → Formate + H+ + 3-4-dihydroxy-2-butanone4-phosphate in the cytosol. 3,4-Dihydroxy-2-butanone 4-phosphate synthase (EC 4.1.99.12), encoded by peg.1807.
- 4--1-D-Ribitylamino-5-aminouracil + 3-4-dihydroxy-2-butanone4-phosphate ⇌ 2 H2O + Phosphate + H+ + 6-7-Dimethyl-8--1-D-ribityllumazine in the cytosol. 6,7-Dimethyl-8-(1-D-ribityl)lumazine:6,7-dimethyl-8-(1-D-ribityl) (EC 2.5.1.78), encoded by peg.1806.
- 2 6-7-Dimethyl-8--1-D-ribityllumazine → Riboflavin + 4--1-D-Ribitylamino-5-aminouracil in the cytosol. 6,7-Dimethyl-8-(1-D-ribityl)lumazine:6,7-dimethyl-8-(1-D-ribityl) (EC 2.5.1.9), encoded by peg.1808.
- ATP + Riboflavin ⇌ ADP + FMN in the cytosol. ATP:riboflavin 5'-phosphotransferase (EC 2.7.1.26), encoded by peg.850.
- ATP + FMN → PPi + FAD in the cytosol. ATP:FMN adenylyltransferase (EC 2.7.7.2), encoded by peg.850.